S31_minglc_871_04-11-2021 (andreas-wagner-uzh/community-assembly-2022): Cyanoamino acid metabolism
Organism: an organism or community that the file does not name
3 reactions.
The model file names no subsystems; reactions are grouped by the subsystem or pathway that their identifiers have in BiGG, VMH, KEGG or MetaCyc, so a group may be only a fragment of its pathway.

1. L-Tyrosine,NADPH:oxygen oxidoreductase (N-hydroxylating) (R00730)
   NADPH + O2 + H+ + L-Tyrosine -> H2O + NADP + N-Hydroxy-L-tyrosine  (cytosol)

2. L-tyrosine,NADPH:oxygen oxidoreductase (N-hydroxylating) (R04460)
   NADPH + O2 + H+ + N-Hydroxy-L-tyrosine -> H2O + NADP + N,N-Dihydroxy-L-tyrosine  (cytosol)

3. L-tyrosine,NADPH:oxygen oxidoreductase (N-hydroxylating) (R07190)
   N,N-Dihydroxy-L-tyrosine -> H2O + CO2 + (Z)-4-Hydroxyphenylacetaldehyde-oxime  (cytosol)